Exchange and demand reactions in Vibrio cholerae O395
Subsystem of Vibrio cholerae O395 SEED model (ModelSEED/ProjectNotebooks), a genome-scale metabolic model of Vibrio cholerae O395. It holds 132 reactions.

Boundary reactions, extracellular, both ways: Urea; Thiamin; Deoxyinosine; HYXN; Maltose; 2-Oxobutyrate; H2O; ala-L-glu-L; Deoxyuridine; Gly-Cys; D-glucose-6-phosphate; Myristic acid; GLUM; gly-pro-L; D-Serine; Cytidine; Thyminose; L-Glutamate; Gly-Phe; D-Ribose; Sucrose; L-Aspartate; Galactose; Ornithine; Gly-Tyr; Phosphate; Glycerol; D-Methionine; 5-Methylthio-D-ribose; Fe2+; Mn2+; D-Mannose; L-Serine; D-Mannitol; H+; L-Proline; Glycine; Cu2+; Cd2+; L-Arginine; Molybdate; Hg2+; Cbl; L-Asparagine; D-fructose-6-phosphate; Ala-His; Spermidine; Tween 20; Tween 80; Cl-; CELB; Adenosine; gly-glu-L; Maltohexaose; Deoxyguanosine; Formate; Pyruvate; gly-asn-L; fe3; Nitrate; (CH3)3N; Phenylpropanoate; L-Methionine S-oxide; Uridine; met-L-ala-L; Na+; H2S2O3; L-Isoleucine; L-Tyrosine; Dextrin; Thymidine; Deoxycytidine; Choline; Ca2+; Vitamin B12r; D-Glucose; gly-asp-L; (CH3)3NO; Fumarate; L-Methionine; L-Lactate; Sulfate; Succinate; D-Fructose; Amylotriose; Ferrichrome; Vitamin B12; Acetate; L-Valine; L-Threonine; 4-Hydroxy-benzylalcohol; L-Tryptophan; NH3; XAN; Neu5Ac; L-Lysine; Gly-Met; Mg; ala-L-Thr-L; ocdca; Taurine; Zn2+; Gly-Leu; Co2+; Gly-Gln; L-Leucine; Deoxyadenosine; Ala-Leu; Nicotinamide ribonucleotide; O2; Palmitate; D-Lactate; Cadaverine; CO2; L-alanylglycine; K+; L-methionine R-oxide; Glycerol-3-phosphate; BET; Glycogen; GLCN; ala-L-asp-L; TRHL; L-Malate; N-Acetyl-D-glucosamine; Putrescine; Inosine; Cys-Gly; Pb; Ala-Gln; beta-Methylglucoside.
Boundary reactions, cytosol, both ways: Biomass.